One subsystem of AGORA2 Escherichia coli P0302293 2, a genome-scale metabolic model of Escherichia coli P0302293 2, version 2.01: 24 reactions and 19 genes.

- chorismate + L-glutamine => 4-amino-4-deoxychorismate + L-glutamate in the cytosol. 4-amino-4-deoxychorismate synthase (EC 2.6.1.85), encoded by 1116073.3.2043_22.peg or 1116073.3.3774_21.peg.
- 4-amino-4-deoxychorismate => 4-Aminobenzoate + H+ + Pyruvate in the cytosol. 4-aminobenzoate synthase (EC 4.1.3.38), encoded by 1116073.3.1175.peg.
- 2-Amino-4-hydroxy-6-hydroxymethyl-7,8-dihydropteridine + 4-Aminobenzoate => Dihydropteroate + H2O in the cytosol. dihydropteroate synthase (EC 2.5.1.15), encoded by ECP03022932_RS07135.
- ATP + Dihydropteroate + L-glutamate => ADP + 7,8-Dihydrofolate + H+ + phosphate in the cytosol. dihydrofolate synthase (EC 6.3.2.12), encoded by 1116073.3.2595_11_19.peg.
- 7,8-Dihydrofolate + NADP+ <=> Folate + NADPH in the cytosol. dihydrofolate reductase (EC 1.5.1.3), encoded by ECP03022932_RS15360 or ECP03022932_RS23650.
- 7,8-Dihydrofolate + H+ + NADPH <=> NADP+ + 5,6,7,8-Tetrahydrofolate in the cytosol. Dihydrofolate Reductase (EC 1.5.1.3), encoded by 1116073.3.45_12.peg.
- ATP + L-glutamate + 5,6,7,8-Tetrahydrofolate => ADP + H+ + phosphate + Tetrahydrofolyl-[Glu](2) in the cytosol. TetrahydrofolateL-glutamate gamma-ligase (ADP-forming) (EC 6.3.2.17), encoded by 1116073.3.2595_11_19.peg.
- 2-Amino-4-hydroxy-6-hydroxymethyl-7,8-dihydropteridine diphosphate + 4-Aminobenzoate => Dihydropteroate + Diphosphate in the cytosol. dihydropteroate synthase (EC 2.5.1.15), encoded by 1116073.3.3613.peg.
- 10-Formyltetrahydrofolate + ATP + 4 L-glutamate => 10-formyltetrahydrofolate-[Glu](5) + ADP + 3 H2O + H+ + phosphate in the cytosol. Folylpolyglutamate Synthetase (10Fthf) (EC 6.3.2.17), encoded by ECP03022932_RS11765 and ECP03022932_RS11765.
- 7,8-dihydroneopterin 3-triphosphate(4-) + 3 H2O => Dihydroneopterin + 2 H+ + 3 phosphate in the cytosol. alkaline phosphatase (Dihydroneopterin) (EC 3.1.3.1), encoded by ECP03022932_RS21845.
- Dihydroneopterin => 2-Amino-4-hydroxy-6-hydroxymethyl-7,8-dihydropteridine + glycolaldehyde in the cytosol. dihydroneopterin aldolase (EC 4.1.2.25), encoded by 1116073.3.3485_7.peg.
- 2-Amino-4-hydroxy-6-hydroxymethyl-7,8-dihydropteridine + ATP => 2-Amino-4-hydroxy-6-hydroxymethyl-7,8-dihydropteridine diphosphate + AMP + H+ in the cytosol. 2-amino-4-hydroxy-6-hydroxymethyldihydropteridine diphosphokinase (EC 2.7.6.3), encoded by 1116073.3.145.peg.
- meso-2,6-Diaminoheptanedioate + H2O + NADP+ <=> H+ + L-2-Amino-6-oxopimelate + NADPH + Ammonium in the cytosol. Meso-diaminopimelate D-dehydrogenase (EC 1.4.1.16), encoded by 1116073.3.3110.peg.
- 7,8-dihydroneopterin 3-triphosphate(4-) + H2O => Dihydroneopterin monophosphate + H+ + Diphosphate in the cytosol. Dihydroneopterin triphosphate pyrophosphatase (EC 3.6.1.-), no gene assigned.
- Dihydroneopterin monophosphate + H2O => Dihydroneopterin + phosphate in the cytosol. Dihydroneopterin monophosphate dephosphorylase (EC 3.6.1.-), no gene assigned.
- 5-formyltetrahydrofolate(2-) + ATP => ADP + 5,10-Methenyltetrahydrofolate + phosphate in the cytosol. 5-Formethyltetrahydrofolate Cyclo-Ligase (EC 6.3.3.2), encoded by ECP03022932_RS09025.
- H2O + 5,10-Methenyltetrahydrofolate <=> 10-Formyltetrahydrofolate + H+ in the cytosol. Methenyltetrahydrofolate Cyclohydrolase (EC 3.5.4.9), encoded by ECP03022932_RS21140 and ECP03022932_RS21140.
- 10-Formyltetrahydrofolate + H2O => Formate + H+ + 5,6,7,8-Tetrahydrofolate in the cytosol. formyltetrahydrofolate deformylase (EC 3.5.1.10), encoded by ECP03022932_RS17435.
- 5,10-Methylenetetrahydrofolate + NADP+ <=> 5,10-Methenyltetrahydrofolate + NADPH in the cytosol. Methylenetetrahydrofolate Dehydrogenase (NADP) (EC 1.5.1.5), encoded by ECP03022932_RS21140 and ECP03022932_RS21140.
- 5-Methyltetrahydrofolate + NADP+ <=> 2 H+ + 5,10-Methylenetetrahydrofolate + NADPH in the cytosol. methylenetetrahydrofolate reductase NADPH2 (EC 1.5.1.20), encoded by ECP03022932_RS03185.
- GTP + H2O => Formamidopyrimidine nucleoside triphosphate in the cytosol. GTP 7, 8-8, 9-Dihydrolase (EC 3.5.4.16), encoded by ECP03022932_RS12510.
- Formamidopyrimidine nucleoside triphosphate + H2O => 2,5-Diaminopyrimidine nucleoside triphosphate + Formate + H+ in the cytosol. Formamidopyrimidine Nucleoside Triphosphate 7, 8-8, 9-Dihydrolase (EC 3.5.4.16), encoded by ECP03022932_RS12510.
- 2,5-Diaminopyrimidine nucleoside triphosphate => 2,5-Diamino-6-(5-triphosphoryl-3,4-trihydroxy-2-oxopentyl)- amino-4-oxopyrimidine in the cytosol. GTP 7, 8-8, 9-Dihydrolase (EC 3.5.4.16), encoded by ECP03022932_RS12510.
- 7,8-dihydroneopterin 3-triphosphate(4-) + H2O => 2,5-Diamino-6-(5-triphosphoryl-3,4-trihydroxy-2-oxopentyl)- amino-4-oxopyrimidine in the cytosol. 2-Amino-4-Hydroxy-6- (Erythro-1, 2, 3-Trihydroxypropyl) Dihydropteridine Triphosphate 7, 8-8, 9-Dihydrolase (EC 3.5.4.16), encoded by ECP03022932_RS12510.

Subsystem: Folate metabolism